Path2Models BMID000000141636: Fatty acid degradation
Organism: Streptococcus pneumoniae (strain CGSP14)
3 reactions and 6 genes.
The model assigns no subsystems; reactions are grouped by the KEGG pathway of their KEGG reaction, so a group may be only a fragment of its pathway. Arrows are two-way because the pipeline did not curate directions.

- H2O + trans-dec-2-enoyl-CoA <=> (S)-3-hydroxydecanoyl-CoA in the intracellular. (S)-Hydroxydecanoyl-CoA hydro-lyase (EC 4.2.1.17, 4.2.1.74), encoded by MetaCyc_GI38_419_MONOMER. KEGG R04744.
- H2O + crotonoyl-CoA(4-) <=> (S)-3-hydroxybutanoyl-CoA(4-) in the intracellular. (S)-3-Hydroxybutanoyl-CoA hydro-lyase (EC 4.2.1.-, 4.2.1.116, 4.2.1.17, 4.2.1.55), encoded by MetaCyc_GI38_419_MONOMER. KEGG R03026.
- H(+) + NADH(2-) + aldehyde <=> NAD(+) + a primary alcohol in the intracellular. primary_alcohol:NAD+ oxidoreductase (EC 1.1.1.1, 1.1.1.71), encoded by MetaCyc_GI38_303_MONOMER or MetaCyc_GI38_1245_MONOMER or MetaCyc_GI38_1843_MONOMER or MetaCyc_GI38_2042_MONOMER or MetaCyc_GI38_2073_MONOMER. KEGG R00623, R07326.

Genes: MetaCyc_GI38_419_MONOMER, MetaCyc_GI38_303_MONOMER, MetaCyc_GI38_1245_MONOMER, MetaCyc_GI38_1843_MONOMER, MetaCyc_GI38_2042_MONOMER, MetaCyc_GI38_2073_MONOMER